Cholesterol biosynthesis 2 in Homo sapiens
Subsystem of blankName (saracardoso/Metabolic_Models), a genome-scale metabolic model of Homo sapiens. It holds 4 reactions and 3 genes.

reaction | equation | compartment | EC | gene rule | PMID
MAR01533 | 5alpha-cholesta-7,24-dien-3beta-ol + H+ + NADPH → lathosterol + NADP+ | cytosol | 1.3.1.72 | DHCR24 | 7946524 Closed in the default model.
MAR01557 | H+ + lathosterol + NADH + O2 → 2 H2O + NAD+ + provitamin D3 | cytosol | 1.14.21.6 | SC5D | 11731337, 7946524 Closed in the default model.
MAR01565 | H+ + NADPH + provitamin D3 → cholesterol + NADP+ | cytosol | 1.3.1.21 | DHCR7 | 15670717, 7946524, 9465114
MAR01558 | H+ + lathosterol + NADPH + O2 → 2 H2O + NADP+ + provitamin D3 | cytosol | 1.14.21.6 | SC5D | 11731337, 7946524